Aflatoxin biosynthesis in Desulfovibrio vulgaris (strain Miyazaki F / DSM 19637)
Subsystem of Path2Models BMID000000140595, a genome-scale metabolic model of Desulfovibrio vulgaris (strain Miyazaki F / DSM 19637). It holds 1 reaction and 1 gene.
The model assigns no subsystems; reactions are grouped by the KEGG pathway of their KEGG reaction, so a group may be only a fragment of its pathway. Arrows are two-way because the pipeline did not curate directions.

reaction | equation | compartment | EC | gene rule | PMID
MNXR358_i: Acetyl-CoA:carbon-dioxide ligase (ADP-forming) | H(+) + malonyl-CoA(5-) + ADP + phosphate <-> acetyl-CoA(4-) + ATP + bicarbonate | intracellular | 6.4.1.2 | DvMF_0816 | -